Lipoic acid metabolism - Flavobacterium sp. CFS9
KEGG pathway flq00785
Organism: Flavobacterium sp. CFS9 (Prokaryotes > Bacteria > Bacteroidota > Flavobacterium)
Genes are placed on KEGG's reference pathway by orthology. The organism may not use every step.
Only part of this genome's gene assignments is listed here.
Class: Metabolism > Metabolism of cofactors and vitamins

[Lipoic acid biosynthesis, plants and bacteria, octanoyl-ACP => dihydrolipoyl-E2/H (module M00881, complete in this genome)]
Step 1: Octanoyl-[acp] => [Lipoyl-carrier protein E2]-N6-octanoyl-L-lysine. Reaction R12427.
Step 2: [Lipoyl-carrier protein E2]-N6-octanoyl-L-lysine => Enzyme N6-(dihydrolipoyl)lysine. [Lipoyl-carrier protein E2]-N6-octanoyl-L-lysine + [Fe-S] cluster scaffold protein carrying a [4Fe-4S]2+ cluster + 2 S-Adenosyl-L-methionine + 2 Reduced [2Fe-2S] ferredoxin + 8 H+ <=> Enzyme N6-(dihydrolipoyl)lysine + [Fe-S] cluster scaffold protein + 2 Hydrogen sulfide + 4 Fe2+ + 2 L-Methionine + 2 5'-Deoxyadenosine + 2 Oxidized [2Fe-2S] ferredoxin (R12423, EC 2.8.1.8). Catalysed by lipoyl synthase: lipA (CFS9_08360).
Step 3: From the substrate of step 1: Octanoyl-[acp] => [Glycine cleavage system H]-N6-octanoyl-L-lysine. Reaction R12428.
Step 4: [Glycine cleavage system H]-N6-octanoyl-L-lysine => Dihydrolipoylprotein. [Glycine cleavage system H]-N6-octanoyl-L-lysine + [Fe-S] cluster scaffold protein carrying a [4Fe-4S]2+ cluster + 2 S-Adenosyl-L-methionine + 2 Reduced [2Fe-2S] ferredoxin + 8 H+ <=> Dihydrolipoylprotein + [Fe-S] cluster scaffold protein + 2 Hydrogen sulfide + 4 Fe2+ + 2 L-Methionine + 2 5'-Deoxyadenosine + 2 Oxidized [2Fe-2S] ferredoxin (R12424, EC 2.8.1.8). Catalysed by lipoyl synthase: lipA.

[Glycine cleavage system (module M00621, partly present)]
Step 1: Glycine + Lipoylprotein => [Protein]-S8-aminomethyldihydrolipoyllysine + CO2. Reaction R03425.
Step 2: [Protein]-S8-aminomethyldihydrolipoyllysine + Tetrahydrofolate <=> Dihydrolipoylprotein + 5,10-Methylenetetrahydrofolate + Ammonia (R04125, EC 2.1.2.10). Catalysed by glycine cleavage system T protein (aminomethyltransferase): gcvT (CFS9_31630).
Step 3: Dihydrolipoylprotein <=> Lipoylprotein. Dihydrolipoylprotein + NAD+ <=> Lipoylprotein + NADH + H+ (R03815, EC 1.8.1.4). Catalysed by dihydrolipoyl dehydrogenase: lpdA_1 (CFS9_01750), lpdA_2 (CFS9_27150).
Step 4: From the substrate of step 2: Glycine + Tetrahydrofolate => Ammonia + 5,10-Methylenetetrahydrofolate. Glycine + Tetrahydrofolate + NAD+ <=> 5,10-Methylenetetrahydrofolate + Ammonia + CO2 + NADH + H+ (R01221, EC 1.4.1.27). Catalysed by dihydrolipoyl dehydrogenase: lpdA_1, lpdA_2; glycine cleavage system T protein (aminomethyltransferase): gcvT; glycine cleavage system H protein: gcvH (CFS9_22190).

[Further reactions]
Pyruvate + Thiamin diphosphate => 2-(alpha-Hydroxyethyl)thiamine diphosphate. Pyruvate + Thiamin diphosphate <=> 2-(alpha-Hydroxyethyl)thiamine diphosphate + CO2 (R00014, EC 1.2.4.1). Catalysed by pyruvate dehydrogenase E1 component subunit alpha: pdhA (CFS9_21050).
2-(alpha-Hydroxyethyl)thiamine diphosphate + Enzyme N6-(lipoyl)lysine <=> [Dihydrolipoyllysine-residue acetyltransferase] S-acetyldihydrolipoyllysine + Thiamin diphosphate (R03270, EC 1.2.4.1). Catalysed by pyruvate dehydrogenase E1 component subunit alpha: pdhA.
Enzyme N6-(dihydrolipoyl)lysine <=> Enzyme N6-(lipoyl)lysine. Enzyme N6-(dihydrolipoyl)lysine + NAD+ <=> Enzyme N6-(lipoyl)lysine + NADH + H+ (R07618, EC 1.8.1.4). Catalysed by dihydrolipoyl dehydrogenase: lpdA_1, lpdA_2.

[Modules complete in this genome]
Lipoic acid biosynthesis, plants and bacteria, octanoyl-ACP => dihydrolipoyl-E2/H (M00881)
